One subsystem of AGORA2 Erysipelatoclostridium nov ERR2221240, a genome-scale metabolic model of Erysipelatoclostridium nov ERR2221240, version 2.01: 11 reactions and 14 genes.

1. Hexosaminidase, EC 3.2.1.52
   N,N-diacetylchitobiose + H2O <-> 2 N-acetyl-D-glucosamine  (cytosol)
   Genes: ERR2221240.contigs.RAST.CDS.211 or ERR2221240.contigs.RAST.CDS.1058 or ERR2221240.contigs.RAST.CDS.1829 or ERR2221240.contigs.RAST.CDS.1830 or ERR2221240.contigs.RAST.CDS.1033
   MetaNetX MNXR5635

2. N-acetylmannosamine 6-phosphate epimerase, EC 5.1.3.9
   N-acetyl-D-mannosamine 6-phosphate(2-) <-> N-acetyl-D-glucosamine 6-phosphate(2-)  (cytosol)
   Genes: ERR2221240.contigs.RAST.CDS.1076
   MetaNetX MNXR81674

3. N-Acetylglucosamine-6-Phosphate Deacetylase, EC 3.5.1.25
   N-acetyl-D-glucosamine 6-phosphate(2-) + H2O -> Acetate + D-Glucosamine 6-phosphate  (cytosol)
   Genes: ERR2221240.contigs.RAST.CDS.1493
   Rhea 22939; KEGG R02059; MetaNetX MNXR95528

4. Glucosamine-6-Phosphate Deaminase, EC 3.5.99.6
   D-Glucosamine 6-phosphate + H2O -> D-Fructose 6-phosphate + Ammonium  (cytosol)
   Genes: ERR2221240.contigs.RAST.CDS.2409
   Rhea 12175; KEGG R00765; MetaNetX MNXR99905

5. Glutamine-Fructose-6-Phosphate Transaminase, EC 2.6.1.16
   D-Fructose 6-phosphate + L-glutamine -> D-Glucosamine 6-phosphate + L-glutamate  (cytosol)
   Genes: ERR2221240.contigs.RAST.CDS.2099
   MetaNetX MNXR100107

6. UDP-N-Acetylglucosamine Diphosphorylase, EC 2.7.7.23
   N-Acetyl-D-glucosamine 1-phosphate + H+ + UTP -> Diphosphate + UDP-N-acetyl-alpha-D-glucosamine(2-)  (cytosol)
   Genes: ERR2221240.contigs.RAST.CDS.1089 and ERR2221240.contigs.RAST.CDS.1089
   MetaNetX MNXR105033

7. UDP-N-acetylglucosamine 2-epimerase, EC 5.1.3.14
   UDP-N-acetyl-alpha-D-glucosamine(2-) <-> UDP-N-acetyl-D-mannosamine  (cytosol)
   Genes: ERR2221240.contigs.RAST.CDS.996 or ERR2221240.contigs.RAST.CDS.451
   MetaNetX MNXR55976

8. beta-1,4-N-acetylmannosaminyltransferase, EC 2.4.1.187
   UDP-N-acetyl-D-mannosamine + Undecaprenyl diphospho N-acetyl-glucosamine <-> N-Acetyl-beta-D-mannosaminyl-1,4-N-acetyl-D- glucosaminyldiphosphoundecaprenol + H+ + UDP  (cytosol)
   MetaNetX MNXR71097

9. UDP-N-acetyl-D-glucosamine 2-epimerase (Hydrolysis), EC 3.2.1.183, 5.1.3.14, 5.1.3.7
   H2O + UDP-N-acetyl-alpha-D-glucosamine(2-) <-> N-acetyl-D-mannosamine + H+ + UDP  (cytosol)
   Genes: ERR2221240.contigs.RAST.CDS.451 or ERR2221240.contigs.RAST.CDS.996
   KEGG R00414; MetaNetX MNXR105025

10. UDP-N-Acetylglucosamine 4-Epimerase, EC 5.1.3.7
   UDP-N-acetyl-alpha-D-glucosamine(2-) <-> UDP-N-acetyl-D-galactosamine(2-)  (cytosol)
   Genes: ERR2221240.contigs.RAST.CDS.2374
   MetaNetX MNXR55978

11. UDP-N-acetylglucosamine 1-carboxyvinyltransferase (EC 2.5.1.7)
   Phosphoenolpyruvate + UDP-N-acetyl-alpha-D-glucosamine(2-) <-> phosphate + UDP-N-acetyl-3-O-(1-carboxyvinyl)-D-glucosamine  (cytosol)
   Genes: ERR2221240.contigs.RAST.CDS.1800
   MetaNetX MNXR55980

Genes: ERR2221240.contigs.RAST.CDS.1493, ERR2221240.contigs.RAST.CDS.211, ERR2221240.contigs.RAST.CDS.1058, ERR2221240.contigs.RAST.CDS.1829, ERR2221240.contigs.RAST.CDS.1830, ERR2221240.contigs.RAST.CDS.1033, ERR2221240.contigs.RAST.CDS.1076, ERR2221240.contigs.RAST.CDS.2409, ERR2221240.contigs.RAST.CDS.2099, ERR2221240.contigs.RAST.CDS.996, ERR2221240.contigs.RAST.CDS.451, ERR2221240.contigs.RAST.CDS.2374, ERR2221240.contigs.RAST.CDS.1800, ERR2221240.contigs.RAST.CDS.1089

Subsystem: Aminosugar metabolism